Cardiolipin Biosynthesis CL(i-13:0/a-25:0/a-25:0/i-22:0) (SMP0056667, PW057585)

Organism: Homo sapiens
Category: Disease

Steps
1. NADH + Dihydroxyacetone phosphate + Hydrogen Ion => NAD + Glycerol 3-phosphate; catalyst: Glycerol-3-phosphate dehydrogenase [NAD(+)], cytoplasmic (GPD1)
2. Isotridecanoyl-CoA + Glycerol 3-phosphate => Coenzyme A + LPA(i-13:0/0:0); catalyst: Glycerol-3-phosphate acyltransferase 1, mitochondrial (GPAM)
3. LPA(i-13:0/0:0) + Anteisopentacosanoyl-CoA => Coenzyme A + PA(i-13:0/a-25:0); catalyst: 1-acyl-sn-glycerol-3-phosphate acyltransferase epsilon (AGPAT5)
4. Cytidine triphosphate + PA(i-13:0/a-25:0) => CDP-DG(i-13:0/a-25:0) + Pyrophosphate; catalyst: Phosphatidate cytidylyltransferase 2 (CDS2); EC 2.7.7.41
5. CDP-DG(i-13:0/a-25:0) + Glycerol 3-phosphate => Cytidine monophosphate + PGP(i-13:0/a-25:0); catalyst: CDP-diacylglycerol--glycerol-3-phosphate 3-phosphatidyltransferase, mitochondrial (PGS1); EC 2.7.8.5
6. Water + PGP(i-13:0/a-25:0) => PG(i-13:0/a-25:0) + Phosphate; catalyst: Phosphatidylglycerophosphatase and protein-tyrosine phosphatase 1 (PTPMT1)
7. PG(i-13:0/a-25:0) + CDP-DG(a-25:0/i-22:0) => Cytidine monophosphate + CL(i-13:0/a-25:0/a-25:0/i-22:0); catalyst: Cardiolipin synthase (CRLS1)

Linked pathways
Glycolysis via Dihydroxyacetone phosphate

Proteins
Phosphatidate cytidylyltransferase 2 (CDS2, O95674); Cardiolipin synthase (CRLS1, Q9UJA2); CDP-diacylglycerol--glycerol-3-phosphate 3-phosphatidyltransferase, mitochondrial (PGS1, Q32NB8); Glycerol-3-phosphate acyltransferase 1, mitochondrial (GPAM, Q9HCL2); Glycerol-3-phosphate dehydrogenase [NAD(+)], cytoplasmic (GPD1, P21695); Phosphatidylglycerophosphatase and protein-tyrosine phosphatase 1 (PTPMT1, Q8WUK0); 1-acyl-sn-glycerol-3-phosphate acyltransferase epsilon (AGPAT5, Q9NUQ2)

Metabolites
Anteisopentacosanoyl-CoA; CDP-DG(a-25:0/i-22:0); CDP-DG(i-13:0/a-25:0); CL(i-13:0/a-25:0/a-25:0/i-22:0); Coenzyme A; Cytidine monophosphate; Cytidine triphosphate; Dihydroxyacetone phosphate; Glycerol 3-phosphate; Hydrogen Ion; Isotridecanoyl-CoA; LPA(i-13:0/0:0); NAD; NADH; PA(i-13:0/a-25:0); PG(i-13:0/a-25:0); PGP(i-13:0/a-25:0); Phosphate; Pyrophosphate; Water

Summary
Cardiolipin (CL) is an important component of the inner mitochondrial membrane where it constitutes about 20% of the total lipid composition. It is essential for the optimal function of numerous enzymes that are involved in mitochondrial energy metabolism. (Wikipedia) Cardiolipin biosynthesis occurs mainly in the mitochondria, but there also exists an alternative synthesis route for CDP-diacylglycerol that takes place in the endoplasmic reticulum. This second route may supplement this pathway. All membrane-localized enzymes are coloured dark green in the image. First, dihydroxyacetone phosphate (or glycerone phosphate) from glycolysis is used by the cytosolic enzyme glycerol-3-phosphate dehydrogenase [NAD(+)] to synthesize sn-glycerol 3-phosphate. Second, the mitochondrial outer membrane enzyme glycerol-3-phosphate acyltransferase esterifies an acyl-group to the sn-1 position of sn-glycerol 3-phosphate to form 1-acyl-sn-glycerol 3-phosphate (lysophosphatidic acid or LPA). Third, the enzyme 1-acyl-sn-glycerol-3-phosphate acyltransferase converts LPA into phosphatidic acid (PA or 1,2-diacyl-sn-glycerol 3-phosphate) by esterifying an acyl-group to the sn-2 position of the glycerol backbone. PA is then transferred to the inner mitochondrial membrane to continue cardiolipin synthesis. Fourth, magnesium-dependent phosphatidate cytidylyltransferase catalyzes the conversion of PA into CDP-diacylglycerol. Fifth, CDP-diacylglycerol--glycerol-3-phosphate 3-phosphatidyltransferase synthesizes phosphatidylglycerophosphate (PGP). Sixth, phosphatidylglycerophosphatase and protein-tyrosine phosphatase dephosphorylates PGP to form phosphatidylglycerol (PG). Last, cardiolipin synthase catalyzes the synthesis of cardiolipin by transferring a phosphatidyl group from a second CDP-diacylglycerol to PG. It requires a divalent metal cation cofactor. Newly synthesized cardiolipins undergo remodeling, a process carried out by the enzyme tafazzin. A mutated tafazzin gene disrupts this post-synthetic remodeling and causes Barth syndrome (BTHS), an X-linked human disease (PMID: 16973164). BTHS patients seem to lack acyl specificity and consequently, many potential cardiolipin species can exist (PMID: 16226238).

References
PMID 16678169, PMID 21173190, PMID 22409430, PMID 18238778, PMID 16460752, PMID 24549054, PMID 7772607, PMID 14702039, PMID 17974005